One subsystem of ecoli_isobutanol (extrevaro/StrainDesignPipeline), a genome-scale metabolic model of an organism or community that the file does not name: 4 reactions and 6 genes.
The model file names no subsystems; reactions are grouped by the subsystem or pathway that their identifiers have in BiGG, VMH, KEGG or MetaCyc, so a group may be only a fragment of its pathway.

reaction | equation | compartment | EC | gene rule | PMID
D Galactosamine 6 phosphate isomerase | H2O + N Acetyl D galactosamine 6 phosphate → Ammonium + D Galactosamine 6 phosphate | cytosol | - | ECW_m3411 | -
N Acetyl D Galactosamine 6 phosphate isomerase | H2O + D Galactosamine 6 phosphate → Ammonium + D Tagatose 6 phosphate | cytosol | 3.5.99, 5.3.1.- | ECW_m3411 | -
D Galactosamine transport via PEPPyr periplasm | D_Galactosamine [periplasm] + Phosphoenolpyruvate [cytosol] → D Galactosamine 6 phosphate [cytosol] + Pyruvate [cytosol] | several | - | ECW_m3404 and ECW_m3408 and ECW_m3409 and ECW_m3410 | -
raffinose hydrolase | H2O + Raffinose → Melibiose + D_Fructose | periplasm | 3.2.1.26 | ECW_m2596 | -

Genes: ECW_m3411, ECW_m3404, ECW_m3408, ECW_m3409, ECW_m3410, ECW_m2596

Subsystem: Alternate Carbon source